Cardiolipin Biosynthesis CL(20:2(11Z,14Z)/16:1(9Z)/16:0/20:5(5Z,8Z,11Z,14Z,17Z)) (SMP0661363)

Organism: Rattus norvegicus
Category: Metabolite Pathway / Metabolic
Propagated by homology from SMP0220830

Summary:
Cardiolipin (CL) is an important component of the inner mitochondrial membrane where it constitutes about 20% of the total lipid composition. It is essential for the optimal function of numerous enzymes that are involved in mitochondrial energy metabolism (Wikipedia). Cardiolipin biosynthesis occurs mainly in the mitochondria, but there also exists an alternative synthesis route for CDP-diacylglycerol that takes place in the endoplasmic reticulum. This second route may supplement this pathway. All membrane-localized enzymes are coloured dark green in the image. First, dihydroxyacetone phosphate (or glycerone phosphate) from glycolysis is used by the cytosolic enzyme glycerol-3-phosphate dehydrogenase [NAD(+)] to synthesize sn-glycerol 3-phosphate. Second, the mitochondrial outer membrane enzyme glycerol-3-phosphate acyltransferase esterifies an acyl-group to the sn-1 position of sn-glycerol 3-phosphate to form 1-acyl-sn-glycerol 3-phosphate (lysophosphatidic acid or LPA). Third, the enzyme 1-acyl-sn-glycerol-3-phosphate acyltransferase converts LPA into phosphatidic acid (PA or 1,2-diacyl-sn-glycerol 3-phosphate) by esterifying an acyl-group to the sn-2 position of the glycerol backbone. PA is then transferred to the inner mitochondrial membrane to continue cardiolipin synthesis. Fourth, magnesium-dependent phosphatidate cytidylyltransferase catalyzes the conversion of PA into CDP-diacylglycerol. Fifth, CDP-diacylglycerol--glycerol-3-phosphate 3-phosphatidyltransferase synthesizes phosphatidylglycerophosphate (PGP). Sixth, phosphatidylglycerophosphatase and protein-tyrosine phosphatase dephosphorylates PGP to form phosphatidylglycerol (PG). Last, cardiolipin synthase catalyzes the synthesis of cardiolipin by transferring a phosphatidyl group from a second CDP-diacylglycerol to PG. It requires a divalent metal cation cofactor.

References:
PMID 15057822, PMID 22673903, PMID 15489334, PMID 15632090